One subsystem of Path2Models BMID000000142278, a genome-scale metabolic model of Amphibacillus xylanus (strain ATCC 51415 / DSM 6626 / JCM 7361 / LMG 17667 / NBRC 15112 / Ep01): 20 reactions and 16 genes.
The model assigns no subsystems; reactions are grouped by the KEGG pathway of their KEGG reaction, so a group may be only a fragment of its pathway. Arrows are two-way because the pipeline did not curate directions.

1. oxalosuccinate carboxy-lyase (2-oxoglutarate-forming), EC 1.1.1.41, 1.1.1.42, 4.1.1.-
   H(+) + oxalatosuccinate(3-) ⇌ CO(2) + 2-oxoglutarate  (intracellular)
   Genes: AXY_09360
   KEGG R00268

2. Isocitrate:NAD+ oxidoreductase (decarboxylating), EC 1.1.1.286, 1.1.1.41
   NAD(+) + isocitrate(3-) ⇌ NADH(2-) + CO(2) + 2-oxoglutarate  (intracellular)
   Genes: AXY_09360
   KEGG R00709

3. 2-oxoglutarate:ferredoxin oxidoreductase (decarboxylating), EC 1.2.7.3
   2 H(+) + CO(2) + 2 reduced ferredoxin + succinyl-CoA(5-) ⇌ CoA + 2 oxidized ferredoxin + 2-oxoglutarate  (intracellular)
   Genes: AXY_11860 or AXY_16170
   KEGG R01197

4. R00621, EC 1.2.4.2
   2 H(+) + 2-oxoglutarate + Thiamine diphosphate ⇌ CO(2) + 3-Carboxy-1-hydroxypropyl-ThPP  (intracellular)
   Genes: AXY_11860 or AXY_16170
   KEGG R00621

5. R03316, EC 1.2.4.2
   [Dihydrolipoyllysine-residue succinyltransferase] S-succinyldihydrolipoyllysine + Thiamine diphosphate ⇌ 3-Carboxy-1-hydroxypropyl-ThPP + Enzyme N6-(lipoyl)lysine  (intracellular)
   Genes: AXY_11860 or AXY_16170
   KEGG R03316

6. R03270, EC 1.2.4.1
   H(+) + [Dihydrolipoyllysine-residue acetyltransferase] S-acetyldihydrolipoyllysine + Thiamine diphosphate ⇌ 2-Hydroxyethyl-ThPP + Enzyme N6-(lipoyl)lysine  (intracellular)
   Genes: AXY_16190 or AXY_16200 or AXY_11860 or AXY_16170 or AXY_16180
   KEGG R03270

7. pyruvate:thiamin diphosphate acetaldehydetransferase (decarboxylating), EC 1.2.4.1, 2.2.1.6, 4.1.1.1
   H(+) + H(+) + pyruvate + Thiamine diphosphate ⇌ CO(2) + 2-Hydroxyethyl-ThPP  (intracellular)
   Genes: AXY_16190 or AXY_16200 or AXY_16450 or AXY_16460 or AXY_11860 or AXY_16170 or AXY_16180
   KEGG R00014

8. pyruvate:ferredoxin 2-oxidoreductase (CoA-acetylating), EC 1.2.7.-, 1.2.7.1
   H(+) + CO(2) + reduced ferredoxin + acetyl-CoA(4-) ⇌ CoA + oxidized ferredoxin + pyruvate  (intracellular)
   Genes: AXY_03030 or AXY_11860 or AXY_16170 or AXY_16180 or AXY_16190 or AXY_16200
   KEGG R01196

9. ATP:oxaloacetate carboxy-lyase (transphosphorylating;phosphoenolpyruvate-forming), EC 4.1.1.49
   CO(2) + ADP + phosphoenolpyruvate ⇌ ATP + oxaloacetate  (intracellular)
   Genes: AXY_19320
   KEGG R00341

10. acetyl-CoA:oxaloacetate C-acetyltransferase (thioester-hydrolysing), EC 2.3.3.1, 2.3.3.3, 4.1.3.7
   H2O + acetyl-CoA(4-) + oxaloacetate ⇌ H(+) + CoA + citrate  (intracellular)
   Genes: AXY_09350
   KEGG R00351

11. citrate hydro-lyase (cis-aconitate-forming), EC 4.2.1.3, 4.2.1.4
   H2O + cis-aconitate(3-) ⇌ citrate  (intracellular)
   Genes: AXY_13600
   KEGG R01325

12. acetyl-CoA:oxaloacetate C-acetyltransferase [(pro-S)-carboxymethyl-forming, ADP-phosphorylating], EC 2.3.3.8, 4.1.3.6
   CoA + citrate + ATP ⇌ acetyl-CoA(4-) + oxaloacetate + ADP + phosphate  (intracellular)
   Genes: AXY_09350
   KEGG R00352

13. acetyl-CoA:enzyme N6-(dihydrolipoyl)lysine S-acetyltransferase, EC 2.3.1.12
   dihydrolipoylprotein + acetyl-CoA(4-) ⇌ CoA + [Dihydrolipoyllysine-residue acetyltransferase] S-acetyldihydrolipoyllysine  (intracellular)
   Genes: AXY_16180 or AXY_11860 or AXY_16170 or AXY_16190 or AXY_16200
   KEGG R02569

14. GTP:oxaloacetate carboxy-lyase (adding GTP;phosphoenolpyruvate-forming), EC 4.1.1.32
   H(+) + oxaloacetate + GTP ⇌ CO(2) + GDP(2-) + phosphoenolpyruvate  (intracellular)
   Genes: AXY_19320
   KEGG R00431

15. ITP:oxaloacetate carboxy-lyase (adding ITP; phosphoenolpyruvate-forming), EC 4.1.1.32, 4.1.1.49
   H(+) + CO(2) + phosphoenolpyruvate + IDP ⇌ ITP(3-) + oxaloacetate  (intracellular)
   Genes: AXY_19320
   KEGG R00726

16. enzyme N6-(dihydrolipoyl)lysine:NAD+ oxidoreductase, EC 1.8.1.4
   H(+) + NADH(2-) + Enzyme N6-(lipoyl)lysine ⇌ dihydrolipoylprotein + NAD(+)  (intracellular)
   Genes: AXY_11860 or AXY_16170 or AXY_11870 or AXY_11880 or AXY_11890 or AXY_16180 or AXY_16190 or AXY_16200
   KEGG R07618

17. succinyl-CoA:enzyme N6-(dihydrolipoyl)lysine S-succinyltransferase, EC 2.3.1.61
   dihydrolipoylprotein + succinyl-CoA(5-) ⇌ CoA + [Dihydrolipoyllysine-residue succinyltransferase] S-succinyldihydrolipoyllysine  (intracellular)
   Genes: AXY_11860 or AXY_16170
   KEGG R02570

18. Isocitrate:NADP+ oxidoreductase, EC 1.1.1.42
   H(+) + oxalatosuccinate(3-) + NADPH ⇌ NADP(+) + isocitrate(3-)  (intracellular)
   Genes: AXY_09360
   KEGG R01899

19. isocitrate hydro-lyase (cis-aconitate-forming), EC 4.2.1.3
   H2O + cis-aconitate(3-) ⇌ isocitrate(3-)  (intracellular)
   Genes: AXY_13600
   KEGG R01900

20. (S)-malate hydro-lyase (fumarate-forming), EC 4.2.1.2
   H2O + fumarate(2-) ⇌ (S)-malate  (intracellular)
   Genes: AXY_18470
   KEGG R01082

Subsystem: Citrate cycle (TCA cycle)